MetaCyc:ornithine-citrulline shuttle in an organism or community that the file does not name
Subsystem of Model Exported from COBRA Toolbox (emilpaulitz/PCM), a genome-scale metabolic model of an organism or community that the file does not name. It holds 4 reactions and 4 genes.

reaction | equation | compartment | EC | gene rule | PMID
CBP synthase | H2O, water + 2 Adenosine 5-triphosphate + Glutamine + Bicarbonate + 3.20594 prot_G00017 + 1.25706 prot_G00861 -> 2 Adenosine 5-diphosphate + Orthophosphate + Glutamate + 2 H+, proton + Carbamoyl phosphate | chloroplast | 6.3.5.5 | ATTul_0_1G36750 and ATTul_0_3G36640 | -
Gln synthetase | Adenosine 5-triphosphate + Glutamate + Ammonia + 1.55063 prot_G01309 -> Adenosine 5-diphosphate + Orthophosphate + Glutamine + H+, proton | chloroplast | 6.3.1.2 | ATTul_0_5G35710 | -
Carbamoyl-phosphate:L-ornithine carbamoyltransferase | L-Ornithine + Carbamoyl phosphate + 0.0126844 prot_G00020 -> Orthophosphate + L-Citrulline | chloroplast | 2.1.3.3 | ATTul_0_1G67800 | -
Carbamoyl-phosphate:L-ornithine carbamoyltransferase (reversible) | Orthophosphate + L-Citrulline + 0.105704 prot_G00020 -> L-Ornithine + Carbamoyl phosphate | chloroplast | 2.1.3.3 | ATTul_0_1G67800 | -

Genes: ATTul_0_1G36750, ATTul_0_3G36640, ATTul_0_5G35710, ATTul_0_1G67800